Riboflavin metabolism in Lactobacillus sp. wkB10
Subsystem of Lactobacillus sp. wkB10 (Tjmoutinho/Lactobacillus), a genome-scale metabolic model of Lactobacillus sp. wkB10. It holds 9 reactions and 5 genes.
The model file names no subsystems; reactions are grouped by the subsystem or pathway that their identifiers have in BiGG, VMH, KEGG or MetaCyc, so a group may be only a fragment of its pathway.

1. D-ribulose 5-phosphate formate-lyase (L-3,4-dihydroxybutan-2-one 4-phosphate-forming) (rxn05040_c), EC 4.1.99.12
   D-Ribulose5-phosphate → Formate + H+ + 3-4-dihydroxy-2-butanone4-phosphate  (cytosol)
   Genes: 1545701_._3_._peg_._749 and 1545701_._3_._peg_._749

2. 5-amino-6-(D-ribitylamino)uracil butanedionetransferase (rxn03080_c), EC 2.5.1.78
   4--1-D-Ribitylamino-5-aminouracil + 3-4-dihydroxy-2-butanone4-phosphate ⇌ 2 H2O + Phosphate + H+ + 6-7-Dimethyl-8--1-D-ribityllumazine  (cytosol)
   Genes: 1545701_._3_._peg_._748

3. 6,7-Dimethyl-8-(1-D-ribityl)lumazine:6,7-dimethyl-8-(1-D-ribityl)lumazine 2,3-butanediyltransferase (rxn00048_c), EC 2.5.1.9
   H+ + 2 6-7-Dimethyl-8--1-D-ribityllumazine → Riboflavin + 4--1-D-Ribitylamino-5-aminouracil  (cytosol)
   Genes: 1545701_._3_._peg_._750

4. ATP:riboflavin 5'-phosphotransferase (rxn00392_c), EC 2.7.1.26
   ATP + Riboflavin ⇌ ADP + FMN + H+  (cytosol)
   Genes: 1545701_._3_._peg_._1005 and 1545701_._3_._peg_._1005

5. ATP:FMN adenylyltransferase (rxn00122_c), EC 2.7.7.2
   ATP + FMN → PPi + FAD  (cytosol)
   Genes: 1545701_._3_._peg_._1005 and 1545701_._3_._peg_._1005

6. GTP 7,8-8,9-dihydrolase (diphosphate-forming) (rxn00300_c), EC 3.5.4.25
   3 H2O + GTP → PPi + Formate + 3 H+ + 2,5-Diamino-6-(5'-phosphoribosylamino)-4-pyrimidineone  (cytosol)
   Genes: 1545701_._3_._peg_._749

7. 2,5-Diamino-6-hydroxy-4-(5-phosphoribosylamino)-pyrimidine 2-aminohydrolase (rxn02475_c), EC 3.5.4.26
   H2O + H+ + 2,5-Diamino-6-(5'-phosphoribosylamino)-4-pyrimidineone → NH3 + 5-Amino-6--5-phosphoribosylaminouracil  (cytosol)
   Genes: 1545701_._3_._peg_._751 and 1545701_._3_._peg_._751

8. 5-amino-6-(5-phosphoribitylamino)uracil:NADP+ 1'-oxidoreductase (rxn02474_c), EC 1.1.1.193
   NADP + 5-Amino-6--5-phosphoribitylaminouracil ⇌ NADPH + H+ + 5-Amino-6--5-phosphoribosylaminouracil  (cytosol)
   Genes: 1545701_._3_._peg_._751 or 1545701_._3_._peg_._751

9. pyrimidine phosphatase (rxn05039_c), EC 3.1.3.-, 3.1.3.104
   H2O + 5-Amino-6--5-phosphoribitylaminouracil → Phosphate + 4--1-D-Ribitylamino-5-aminouracil  (cytosol)